One subsystem of FNEB6-bin-6_model_KBase_model (celawson87/reverseEcology), a genome-scale metabolic model of an organism or community that the file does not name: 3 reactions and 4 genes.
The model file names no subsystems; reactions are grouped by the subsystem or pathway that their identifiers have in BiGG, VMH, KEGG or MetaCyc, so a group may be only a fragment of its pathway.

reaction | equation | compartment | EC | gene rule | PMID
rxn07312 | S-Adenosyl-L-methionine + Cycloartenol ⇌ S-Adenosyl-homocysteine + H+ + 24-Methylenecycloartanol | cytosol_0 | 2.1.1.41 | FNEB6-bin-6.genome.CDS.4607 | -
S-Adenosyl-L-methionine:zymosterol C-methyltransferase | S-Adenosyl-L-methionine + Zymosterol ⇌ S-Adenosyl-homocysteine + H+ + Fecosterol | cytosol_0 | 2.1.1.41 | FNEB6-bin-6.genome.CDS.4607 | -
cholesterol ester acylhydrolase | H2O + Cholesterol ester ⇌ Carboxylic acid + H+ + Cholesterol | cytosol_0 | 3.1.1.13 | FNEB6-bin-6.genome.CDS.5224 or FNEB6-bin-6.genome.CDS.6051 or FNEB6-bin-6.genome.CDS.7203 | -

Genes: FNEB6-bin-6.genome.CDS.4607, FNEB6-bin-6.genome.CDS.5224, FNEB6-bin-6.genome.CDS.6051, FNEB6-bin-6.genome.CDS.7203

Subsystem: Steroid biosynthesis